RNA degradation - Leptolyngbya sp. O-77
KEGG pathway let03018
Organism: Leptolyngbya sp. O-77 (Prokaryotes > Bacteria > Cyanobacteriota > Leptolyngbya)
Derived from the reference map by orthology, which does not show that the pathway is active here.
Class: Genetic Information Processing > Folding, sorting and degradation

The correct processing, quality control and turnover of cellular RNA molecules are critical to many aspects in the expression of genetic information. In eukaryotes, two major pathways of mRNA decay exist and both pathways are initiated by poly(A) shortening of the mRNA. In the 5' to 3' pathway, this is followed by decapping which then permits the 5' to 3' exonucleolytic degradation of transcripts. In the 3' to 5' pathway, the exosome, a large multisubunit complex, plays a key role. The exosome exists in archaeal cells, too. In bacteria, endoribonuclease E, a key enzyme involved in RNA decay and processing, organizes a protein complex called degradosome. RNase E or R interacts with the phosphate-dependent exoribonuclease polynucleotide phosphorylase, DEAD-box helicases, and additional factors in the RNA-degrading complex.

Genes:
- rne (O77CONTIG1_02770): Ribonuclease E [K08300; EC 3.1.26.12]
- eno_1 (O77CONTIG1_01274): Enolase [K01689; EC 4.2.1.11]
- pnp (O77CONTIG1_01510): Polyribonucleotide nucleotidyltransferase [K00962; EC 2.7.7.8]
- rhlE (O77CONTIG1_03979): ATP-dependent RNA helicase RhlE [K11927; EC 5.6.2.7]
- rnr (O77CONTIG1_04117): Ribonuclease R [K12573; EC 3.1.13.1]
- cshA (O77CONTIG1_02203): DEAD-box ATP-dependent RNA helicase CshA [K05592; EC 5.6.2.7]
- recQ_1 (O77CONTIG1_00228): ATP-dependent DNA helicase RecQ [K03654; EC 5.6.2.4]
- recQ_2 (O77CONTIG1_00852): ATP-dependent DNA helicase RecQ [K03654; EC 5.6.2.4]
- recQ_3 (O77CONTIG1_04358): ATP-dependent DNA helicase RecQ [K03654; EC 5.6.2.4]
- rnjA (O77CONTIG1_03711): Ribonuclease J 1 [K12574; EC 3.1.-.-]
- dnaK2_1 (O77CONTIG1_03094): Chaperone protein dnaK2 [K04043]
- dnaK_3 (O77CONTIG1_04537): Chaperone protein DnaK [K04043]
- dnaK2_2 (O77CONTIG1_04868): Chaperone protein dnaK2 [K04043]
- dnaK2_3 (O77CONTIG1_04869): Chaperone protein dnaK2 [K04043]
- groL1 (O77CONTIG1_00507): 60 kDa chaperonin 1 [K04077; EC 5.6.1.7]
- groL2 (O77CONTIG1_02543): 60 kDa chaperonin 2 [K04077; EC 5.6.1.7]
- O77CONTIG1_02160: hypothetical protein [K03666]
- ppk_1 (O77CONTIG1_01768): Polyphosphate kinase [K00937; EC 2.7.4.1]
- ppk_2 (O77CONTIG1_04328): Polyphosphate kinase [K00937; EC 2.7.4.1]
